sulfide oxidation III (to sulfite) in Isoalcanivorax pacificus
Subsystem of Alcanivorax-pacificus (paromita98/RECONSTRUCTION-OF-GENOME-SCALE-METABOLIC-MODEL), a genome-scale metabolic model of Isoalcanivorax pacificus. It holds 3 reactions.

reaction | equation | compartment | EC | gene rule | PMID
Sulfur:oxygen oxidoreductase | H2O + O2 + S -> H+ + Sulfite | cytosol | 1.13.11.18 | - | -
S-sulfanylglutathione:oxygen oxidoreductase | H2O + O2 + S-Sulfanylglutathione -> 2 H+ + GSH + Sulfite | cytosol | 1.13.11.18 | - | -
R08677 | H+ + GSH + S <-> S-Sulfanylglutathione | cytosol | 1.13.11.18 | - | -